Selenocompound metabolism in Saccharomyces cerevisiae S288C
Subsystem of The Consensus Genome-Scale Metabolic Model of Yeast (hongzhonglu/Unified_Yeast_GEMs_Database), a genome-scale metabolic model of Saccharomyces cerevisiae S288C. It holds 11 reactions and 12 genes.

1. methionyl-tRNA synthetase (r_0730), EC 6.1.1.10
   ATP + L-methionine + tRNA(Met) → AMP + diphosphate + Met-tRNA(Met)  (mitochondrion)
   Genes: MSM1 [YGR171C]

2. sulfate adenylyltransferase (r_1025), EC 2.7.7.4
   ATP + H+ + sulphate → 5'-adenylyl sulfate + diphosphate  (cytoplasm)
   Genes: MET3 [YJR010W]

3. thioredoxin reductase (NADPH) (r_1038), EC 1.8.1.9
   H+ + NADPH + TRX1 disulphide → NADP(+) + TRX1  (cytoplasm)
   Genes: (TRR2 [YHR106W] and TRX2 [YGR209C]) or TRR2 [YHR106W]

4. thioredoxin reductase (NADPH) (r_1039), EC 1.8.1.7, 1.8.1.9
   H+ + NADPH + TRX1 disulphide → NADP(+) + TRX1  (mitochondrion)
   Genes: (TRX3 [YCR083W] and TRR2 [YHR106W]) or (TRX3 [YCR083W] and GLR1 [YPL091W])

5. 5-methyltetrahydropteroyltriglutamate-homocysteine S-methyltransferase (r_0085), EC 2.1.1.14
   5-methyltetrahydropteroyltri-L-glutamic acid + L-homocysteine → L-methionine + tetrahydropteroyltri-L-glutamic acid  (cytoplasm)
   Genes: MET6 [YER091C]

6. methionyl-tRNA synthetase (r_0729), EC 6.1.1.10
   ATP + L-methionine + tRNA(Met) → AMP + diphosphate + Met-tRNA(Met)  (cytoplasm)
   Genes: MES1 [YGR264C]

7. cystathionine b-lyase (r_0308), EC 4.4.1.8
   H2O + L-cystathionine → ammonium + L-homocysteine + pyruvate  (cytoplasm)
   Genes: IRC7 [YFR055W] or STR3 [YGL184C]

8. methionine synthase (r_0727), EC 2.1.1.14
   5-methyltetrahydrofolate + L-homocysteine → H+ + L-methionine + THF  (cytoplasm)
   Genes: MET6 [YER091C]

9. cystathionine g-lyase (r_0310), EC 4.4.1.1
   H2O + L-cystathionine → 2-oxobutanoate + ammonium + L-cysteine  (cytoplasm)
   Genes: CYS3 [YAL012W]

10. cystathionine gamma-synthase (r_0311), EC 2.5.1.48
   L-cysteine + O-acetyl-L-homoserine → acetate + H+ + L-cystathionine  (cytoplasm)
   Genes: YML082W

11. O-succinylhomoserine lyase (L-cysteine) (r_0815), EC 4.4.1.1
   L-cysteine + O-succinyl-L-homoserine ⇌ H+ + L-cystathionine + succinate  (cytoplasm)
   Genes: YML082W or CYS3 [YAL012W]

Genes: MET6, IRC7, STR3, CYS3, YML082W, MES1, MSM1, MET3, TRR2, TRX2, TRX3, GLR1